One subsystem of AGORA2 Escherichia coli 2875000, a genome-scale metabolic model of Escherichia coli 2875000, version 2.01: 9 reactions and 10 genes.

1. Ferrochelatase, Cytosol
   Fe2+ + Protoporphyrin -> 2 H+ + Protoheme  (cytosol)
   Genes: EC2875000_RS20190

2. Heme O synthase, EC 2.5.1.-
   Farnesyl diphosphate + H2O + Protoheme -> Heme O + Diphosphate  (cytosol)
   Genes: EC2875000_RS20420

3. glutamate-1-semialdehyde aminotransferase, EC 5.4.3.8
   L-Glutamate 1-semialdehyde <-> 5-Amino-4-oxopentanoate  (cytosol)
   Genes: EC2875000_RS21705

4. Porphobilinogen Synthase, EC 4.2.1.24
   2 5-Amino-4-oxopentanoate -> 2 H2O + H+ + Porphobilinogen  (cytosol)
   Genes: EC2875000_RS20705

5. Hydroxymethylbilane Synthase, EC 2.5.1.61, 4.3.1.8
   H2O + 4 Porphobilinogen -> Hydroxymethylbilane + 4 Ammonium  (cytosol)
   Genes: EC2875000_RS03050

6. Uroporphyrinogen-Iii Synthase, EC 4.2.1.75
   Hydroxymethylbilane -> H2O + Uroporphyrinogen III  (cytosol)
   Genes: EC2875000_RS03055 or (WP_001275861.1 or EC2875000_RS20885)

7. Uroporphyrinogen Decarboxylase (Uroporphyrinogen Iii), EC 4.1.1.37
   4 H+ + Uroporphyrinogen III -> 4 CO2 + Coproporphyrinogen III  (cytosol)
   Genes: EC2875000_RS02160

8. Coproporphyrinogen Oxidase (O2 Required), EC 1.3.3.3
   Coproporphyrinogen III + 2 H+ + O2 -> 2 CO2 + 2 H2O + Protoporphyrinogen IX  (cytosol)
   Genes: EC2875000_RS0124895

9. uroporphyrinogen decarboxylase (uroporphyrinogen I), EC 4.1.1.37
   UroporphyrinogenI + 4 H+ -> 4 CO2 + Coproporphyrinogen I  (cytosol)
   Genes: EC2875000_RS02160

Genes: EC2875000_RS0124895, EC2875000_RS20190, EC2875000_RS21705, EC2875000_RS20420, EC2875000_RS03050, EC2875000_RS20705, EC2875000_RS03055, WP_001275861.1, EC2875000_RS20885, EC2875000_RS02160

Subsystem: Heme synthesis